A KEGG organism pathway
Organism: Oligella ureolytica (Prokaryotes > Bacteria > Betaproteobacteria > Oligella)
Genes are placed on KEGG's reference pathway by orthology. The organism may not use every step.

## Reaction sequence 1
1. Benzoate => (1R,6S)-1,6-Dihydroxycyclohexa-2,4-diene-1-carboxylate. Benzoate + NADH + H+ + Oxygen <=> (1R,6S)-1,6-Dihydroxycyclohexa-2,4-diene-1-carboxylate + NAD+ (R05621, EC 1.14.12.10). Catalysed by benzoate/toluate 1,2-dioxygenase subunit alpha: I6G29_06995; benzoate/toluate 1,2-dioxygenase subunit beta: benB (I6G29_07000); benzoate/toluate 1,2-dioxygenase reductase component: I6G29_07005.
2. (1R,6S)-1,6-Dihydroxycyclohexa-2,4-diene-1-carboxylate => Catechol. (1R,6S)-1,6-Dihydroxycyclohexa-2,4-diene-1-carboxylate + NAD+ <=> Catechol + NADH + CO2 + H+ (R00813, EC 1.3.1.25). Catalysed by dihydroxycyclohexadiene carboxylate dehydrogenase: I6G29_07010.
3. New starting compound: Toluate => cis-1,2-Dihydroxy-4-methylcyclohexa-3,5-diene-1-carboxylate. Toluate + Oxygen + NADH + H+ <=> cis-1,2-Dihydroxy-4-methylcyclohexa-3,5-diene-1-carboxylate + NAD+ (R05290, EC 1.14.12.-). Catalysed by benzoate/toluate 1,2-dioxygenase subunit alpha: I6G29_06995; benzoate/toluate 1,2-dioxygenase subunit beta: benB; benzoate/toluate 1,2-dioxygenase reductase component: I6G29_07005.
4. cis-1,2-Dihydroxy-4-methylcyclohexa-3,5-diene-1-carboxylate => 4-Methylcatechol. cis-1,2-Dihydroxy-4-methylcyclohexa-3,5-diene-1-carboxylate + NAD+ <=> 4-Methylcatechol + CO2 + NADH + H+ (R05292, EC 1.3.1.67). Catalysed by dihydroxycyclohexadiene carboxylate dehydrogenase: I6G29_07010.
5. New starting compound: o-Toluate => 1,2-Dihydroxy-6-methylcyclohexa-3,5-dienecarboxylate. o-Toluate + Oxygen + NADH + H+ <=> 1,2-Dihydroxy-6-methylcyclohexa-3,5-dienecarboxylate + NAD+ (R05428, EC 1.14.12.-). Catalysed by benzoate/toluate 1,2-dioxygenase subunit alpha: I6G29_06995; benzoate/toluate 1,2-dioxygenase subunit beta: benB; benzoate/toluate 1,2-dioxygenase reductase component: I6G29_07005.
6. 1,2-Dihydroxy-6-methylcyclohexa-3,5-dienecarboxylate => 2,3-Dihydroxytoluene. 1,2-Dihydroxy-6-methylcyclohexa-3,5-dienecarboxylate + NAD+ <=> 2,3-Dihydroxytoluene + NADH + CO2 + H+ (R05314, EC 1.3.1.68). Catalysed by dihydroxycyclohexadiene carboxylate dehydrogenase: I6G29_07010.
7. New starting compound: m-Methylbenzoate => 1,6-Dihydroxy-5-methylcyclohexa-2,4-dienecarboxylate. m-Methylbenzoate + NADH + Oxygen + H+ <=> 1,6-Dihydroxy-5-methylcyclohexa-2,4-dienecarboxylate + NAD+ (R05665, EC 1.14.12.-). Catalysed by benzoate/toluate 1,2-dioxygenase subunit alpha: I6G29_06995; benzoate/toluate 1,2-dioxygenase subunit beta: benB; benzoate/toluate 1,2-dioxygenase reductase component: I6G29_07005.
8. 1,6-Dihydroxy-5-methylcyclohexa-2,4-dienecarboxylate => 2,3-Dihydroxytoluene. 1,6-Dihydroxy-5-methylcyclohexa-2,4-dienecarboxylate + NAD+ <=> 2,3-Dihydroxytoluene + CO2 + NADH + H+ (R05309, EC 1.3.1.-). Catalysed by dihydroxycyclohexadiene carboxylate dehydrogenase: I6G29_07010.

## Reaction sequence 2
1. Catechol => cis,cis-Muconate. Catechol + Oxygen <=> cis,cis-Muconate (R00817, EC 1.13.11.1). Catalysed by catechol 1,2-dioxygenase: catA (I6G29_06990).
2. cis,cis-Muconate <=> (S)-5-Oxo-2,5-dihydrofuran-2-acetate (R06989, EC 5.5.1.1). Catalysed by muconate cycloisomerase: I6G29_06985.
3. (S)-5-Oxo-2,5-dihydrofuran-2-acetate <=> 2-Oxo-2,3-dihydrofuran-5-acetate (R06990, EC 5.3.3.4). Catalysed by muconolactone D-isomerase: catC (I6G29_07040).
4. 2-Oxo-2,3-dihydrofuran-5-acetate => 3-Oxoadipate. 2-Oxo-2,3-dihydrofuran-5-acetate + H2O <=> 3-Oxoadipate (R02991, EC 3.1.1.24). Catalysed by 3-oxoadipate enol-lactonase: pcaD (I6G29_07035).

## Further reactions
2-Hydroxy-5-carboxymethylmuconate semialdehyde => 5-Carboxymethyl-2-hydroxymuconate. 2-Hydroxy-5-carboxymethylmuconate semialdehyde + NAD+ + H2O <=> 5-Carboxymethyl-2-hydroxymuconate + NADH + H+ (R04418, EC 1.1.1.312). Catalysed by 2-hydroxy-4-carboxymuconate semialdehyde hemiacetal dehydrogenase: I6G29_08395.
4-Methylcatechol => 3-Methyl-cis,cis-hexadienedioate. 4-Methylcatechol + Oxygen <=> 3-Methyl-cis,cis-hexadienedioate (R05299, EC 1.13.11.1). Catalysed by catechol 1,2-dioxygenase: catA.
3-Methyl-cis,cis-hexadienedioate <=> 3-Methylmuconolactone (R09229, EC 5.5.1.1). Catalysed by muconate cycloisomerase: I6G29_06985.
Toluate => cis-1,2-Dihydroxy-4-methylcyclohexa-3,5-diene-1-carboxylate. Toluate + Oxygen + NADPH + H+ <=> cis-1,2-Dihydroxy-4-methylcyclohexa-3,5-diene-1-carboxylate + NADP+ (R05291, EC 1.14.12.-). Catalysed by benzoate/toluate 1,2-dioxygenase subunit alpha: I6G29_06995; benzoate/toluate 1,2-dioxygenase subunit beta: benB; benzoate/toluate 1,2-dioxygenase reductase component: I6G29_07005.
cis-1,2-Dihydroxy-4-methylcyclohexa-3,5-diene-1-carboxylate => 4-Methylcatechol. cis-1,2-Dihydroxy-4-methylcyclohexa-3,5-diene-1-carboxylate + NADP+ <=> 4-Methylcatechol + CO2 + NADPH + H+ (R05293, EC 1.3.1.67). Catalysed by dihydroxycyclohexadiene carboxylate dehydrogenase: I6G29_07010.
4-Hydroxybenzoate => 3,4-Dihydroxybenzoate. 4-Hydroxybenzoate + Oxygen + NADPH + H+ <=> 3,4-Dihydroxybenzoate + NADP+ + H2O (R01298, EC 1.14.13.2). Catalysed by p-hydroxybenzoate 3-monooxygenase: pobA (I6G29_08440).
Benzoate => (1R,6S)-1,6-Dihydroxycyclohexa-2,4-diene-1-carboxylate. Benzoate + NADPH + H+ + Oxygen <=> (1R,6S)-1,6-Dihydroxycyclohexa-2,4-diene-1-carboxylate + NADP+ (R05622, EC 1.14.12.10). Catalysed by benzoate/toluate 1,2-dioxygenase subunit alpha: I6G29_06995; benzoate/toluate 1,2-dioxygenase subunit beta: benB; benzoate/toluate 1,2-dioxygenase reductase component: I6G29_07005.
2-Hydroxy-5-carboxymethylmuconate semialdehyde => 5-Carboxymethyl-2-hydroxymuconate. 2-Hydroxy-5-carboxymethylmuconate semialdehyde + NADP+ + H2O <=> 5-Carboxymethyl-2-hydroxymuconate + NADPH + H+ (R04419, EC 1.1.1.312). Catalysed by 2-hydroxy-4-carboxymuconate semialdehyde hemiacetal dehydrogenase: I6G29_08395.
Phenol => 4-Hydroxybenzoate. 4-Hydroxybenzoate <=> Phenol + CO2 (R01238, EC 4.1.1.61). Catalysed by flavin prenyltransferase: I6G29_04825.
1-Hydroxymethylnaphthalene => 1-Naphthaldehyde. 1-Hydroxymethylnaphthalene + NAD+ <=> 1-Naphthaldehyde + NADH + H+ (R06917, EC 1.1.1.1). Catalysed by S-(hydroxymethyl)glutathione dehydrogenase / alcohol dehydrogenase: I6G29_11310; alcohol dehydrogenase: yiaY (I6G29_08055).
(2-Naphthyl)methanol => 2-Naphthaldehyde. (2-Naphthyl)methanol + NAD+ <=> 2-Naphthaldehyde + NADH + H+ (R06927, EC 1.1.1.1). Catalysed by S-(hydroxymethyl)glutathione dehydrogenase / alcohol dehydrogenase: I6G29_11310; alcohol dehydrogenase: yiaY.
2-Fluorobenzoate => 6-Fluorocyclohexadiene-cis,cis-1,2-diol-1-carboxylate. 2-Fluorobenzoate + NADH + H+ + Oxygen <=> 6-Fluorocyclohexadiene-cis,cis-1,2-diol-1-carboxylate + NAD+ (R08101, EC 1.14.12.10). Catalysed by benzoate/toluate 1,2-dioxygenase subunit alpha: I6G29_06995; benzoate/toluate 1,2-dioxygenase subunit beta: benB; benzoate/toluate 1,2-dioxygenase reductase component: I6G29_07005.
3-Fluorobenzoate => 5-Fluorocyclohexadiene-cis,cis-1,2-diol-1-carboxylate. 3-Fluorobenzoate + NADH + H+ + Oxygen <=> 5-Fluorocyclohexadiene-cis,cis-1,2-diol-1-carboxylate + NAD+ (R08109, EC 1.14.12.10). Catalysed by benzoate/toluate 1,2-dioxygenase subunit alpha: I6G29_06995; benzoate/toluate 1,2-dioxygenase subunit beta: benB; benzoate/toluate 1,2-dioxygenase reductase component: I6G29_07005.
5-Fluorocyclohexadiene-cis,cis-1,2-diol-1-carboxylate => 4-Fluorocatechol. 5-Fluorocyclohexadiene-cis,cis-1,2-diol-1-carboxylate + NAD+ <=> 4-Fluorocatechol + NADH + CO2 + H+ (R08112, EC 1.3.1.25). Catalysed by dihydroxycyclohexadiene carboxylate dehydrogenase: I6G29_07010.
4-Fluorobenzoate => 4-Fluorocyclohexadiene-cis,cis-1,2-diol-1-carboxylate. 4-Fluorobenzoate + NADH + H+ + Oxygen <=> 4-Fluorocyclohexadiene-cis,cis-1,2-diol-1-carboxylate + NAD+ (R08110, EC 1.14.12.10). Catalysed by benzoate/toluate 1,2-dioxygenase subunit alpha: I6G29_06995; benzoate/toluate 1,2-dioxygenase subunit beta: benB; benzoate/toluate 1,2-dioxygenase reductase component: I6G29_07005.
4-Fluorocyclohexadiene-cis,cis-1,2-diol-1-carboxylate => 4-Fluorocatechol. 4-Fluorocyclohexadiene-cis,cis-1,2-diol-1-carboxylate + NAD+ <=> 4-Fluorocatechol + NADH + CO2 + H+ (R08113, EC 1.3.1.25). Catalysed by dihydroxycyclohexadiene carboxylate dehydrogenase: I6G29_07010.

This pathway is Degradation of aromatic compounds - Oligella ureolytica.
KEGG pathway oue01220
Class: Pathway map

Microorganisms are known to be capable of degrading diverse chemical substances including man-made chemicals in the environment that are mostly aromatic compounds. This diagram illustrates combination patterns of reaction modules for biodegradation of aromatic compounds, consisting of three main types of ring dihydroxylation modules, followed by meta- or ortho-cleavage modules, together with an optional preprocessing module for converting methyl group to carboxyl group on the aromatic ring.

## Modules complete in this genome
Benzoate degradation, benzoate => catechol / methylbenzoate => methylcatechol (M00551)
Catechol ortho-cleavage, catechol => 3-oxoadipate (M00568)
